A KEGG organism pathway
Organism: Halomonas sp. SH5A2 (Prokaryotes > Bacteria > other Gammaproteobacteria > Halomonas)
Projected from a reference pathway through KEGG orthologs, so not all of it need apply to this organism.

[Genes]
- HXW73_02250: DHH family phosphoesterase [K07462; EC 3.1.-.-]
- ssb (HXW73_00595): single-stranded DNA-binding protein [K03111]
- recF (HXW73_00015): DNA replication/repair protein RecF [K03629]
- recO (HXW73_07120): DNA repair protein RecO [K03584]
- recR (HXW73_11230): recombination protein RecR [K06187]
- recA (HXW73_03605): recombinase RecA [K03553]
- polA (HXW73_01955): DNA polymerase I [K02335; EC 2.7.7.7]
- ruvA (HXW73_08675): Holliday junction branch migration protein RuvA [K03550]
- ruvB (HXW73_08680): Holliday junction branch migration DNA helicase RuvB [K03551; EC 5.6.2.4]
- ruvC (HXW73_08670): crossover junction endodeoxyribonuclease RuvC [K01159; EC 3.1.21.10]
- recG (HXW73_17380): ATP-dependent DNA helicase RecG [K03655; EC 5.6.2.4]
- recB (HXW73_04625): exodeoxyribonuclease V subunit beta [K03582; EC 3.1.11.5]
- recC (HXW73_04640): exodeoxyribonuclease V subunit gamma [K03583; EC 3.1.11.5]
- recD (HXW73_04620): exodeoxyribonuclease V subunit alpha [K03581; EC 3.1.11.5]
- dnaE (HXW73_02540): DNA polymerase III subunit alpha [K02337; EC 2.7.7.7]
- dnaN (HXW73_00010): DNA polymerase III subunit beta [K02338; EC 2.7.7.7]
- dnaX (HXW73_11240): DNA polymerase III subunit gamma/tau [K02343; EC 2.7.7.7]
- HXW73_10055: DNA polymerase III subunit delta [K02340; EC 2.7.7.7]
- HXW73_06955: DNA polymerase III subunit delta' [K02341; EC 2.7.7.7]
- HXW73_08085: DNA polymerase III subunit epsilon [K02342; EC 2.7.7.7]
- dnaQ (HXW73_09160): DNA polymerase III subunit epsilon [K02342; EC 2.7.7.7]
- HXW73_13290: 3'-5' exonuclease [K02342; EC 2.7.7.7]
- HXW73_14245: DNA polymerase III subunit epsilon [K02342; EC 2.7.7.7]
- HXW73_02735: DNA polymerase III subunit chi [K02339; EC 2.7.7.7]
- HXW73_14445: primosomal protein N' [K04066; EC 5.6.2.4]

The pathway described above: Homologous recombination - Halomonas sp. SH5A2
KEGG pathway hash03440
Class: Genetic Information Processing > Replication and repair
